# De Novo Triacylglycerol Biosynthesis TG(18:2(9Z,12Z)/20:0/20:3(5Z,8Z,11Z)) (SMP0090732, PW091752)

Organism: Rattus norvegicus
Category: Metabolic

## Summary
A triglyceride (TG, triacylglycerol, TAG, or triacylglyceride) is an ester derived from glycerol and three fatty acids. Triglycerides are the main constituents of body fat in humans and other animals, as well as vegetable fat. They are also present in the blood to enable the bidirectional transference of adipose fat and blood glucose from the liver, and are a major component of human skin oils (Wikipedia). De novo biosynthesis of triglycerides is also known as the phosphatidic acid pathway, and it is mainly associated with the liver and adipose tissue. All membrane-localized enzymes are coloured dark green in the image. First, dihydroxyacetone phosphate (or glycerone phosphate) from glycolysis is used by the cytosolic enzyme glycerol-3-phosphate dehydrogenase [NAD(+)] to synthesize sn-glycerol 3-phosphate. Second, the mitochondrial outer membrane enzyme glycerol-3-phosphate acyltransferase esterifies an acyl-group to the sn-1 position of sn-glycerol 3-phosphate to form 1-acyl-sn-glycerol 3-phosphate (lysophosphatidic acid or LPA). The next three steps are localized to the endoplasmic reticulum membrane. The enzyme 1-acyl-sn-glycerol-3-phosphate acyltransferase converts LPA into phosphatidic acid (1,2-diacyl-sn-glycerol 3-phosphate) by esterifying an acyl-group to the sn-2 position of the glycerol backbone. Next, magnesium-dependent phosphatidate phosphatase catalyzes the conversion of phosphatidic acid into diacylglycerol. Last, the enzyme diacylglycerol O-acyltransferase synthesizes triacylglycerol from diacylglycerol and a fatty acyl-CoA.

## Steps
1. NADH + Dihydroxyacetone phosphate + Hydrogen Ion => NAD + Glycerol 3-phosphate; catalysed by Glycerol-3-phosphate dehydrogenase [NAD(+)], cytoplasmic (Gpd1l)
2. Linoleoyl-CoA + Glycerol 3-phosphate => Coenzyme A + LPA(18:2(9Z,12Z)/0:0); catalysed by Glycerol-3-phosphate acyltransferase 2, mitochondrial (Gpat2)
3. Transport: LPA(18:2(9Z,12Z)/0:0) [Mitochondrial Outer Membrane] => LPA(18:2(9Z,12Z)/0:0) [Endoplasmic Reticulum Membrane]
4. Eicosanoyl-CoA + LPA(18:2(9Z,12Z)/0:0) => Coenzyme A + PA(18:2(9Z,12Z)/20:0); catalysed by 1-acylglycerol-3-phosphate O-acyltransferase 1
5. PA(18:2(9Z,12Z)/20:0) + Water => DG(18:2(9Z,12Z)/20:0/0:0) + Phosphate; catalysed by Lipin 2
6. Meadoyl-CoA + DG(18:2(9Z,12Z)/20:0/0:0) => TG(18:2(9Z,12Z)/20:0/20:3(5Z,8Z,11Z)) + Coenzyme A; catalysed by Diacylglycerol O-acyltransferase (Dgat1)

## Linked pathways
Glycolysis via Dihydroxyacetone phosphate

## Proteins
Glycerol-3-phosphate dehydrogenase [NAD(+)] (Gpd1l, D3ZAP9); Glycerol-3-phosphate acyltransferase 2, mitochondrial (Gpat2, D3ZI76); 1-acylglycerol-3-phosphate O-acyltransferase 1; Lipin 2; Diacylglycerol O-acyltransferase 1 (Dgat1, Q9ERM3)

## Metabolites
Coenzyme A; DG(18:2(9Z,12Z)/20:0/0:0); Dihydroxyacetone phosphate; Eicosanoyl-CoA; Glycerol 3-phosphate; Hydrogen Ion; LPA(18:2(9Z,12Z)/0:0); Linoleoyl-CoA; Meadoyl-CoA; NAD; NADH; PA(18:2(9Z,12Z)/20:0); Phosphate; TG(18:2(9Z,12Z)/20:0/20:3(5Z,8Z,11Z)); Water